One subsystem of Tepidimicrobiaceae_MAG_06_testmultiplegenomes (TheMEMOLab/SalmonMicrobialGenomeAtlas_SMGA), a genome-scale metabolic model of an organism or community that the file does not name: 3 reactions and 4 genes.

reaction | equation | compartment | EC | gene rule | PMID
Histidase | L-histidine => Ammonium + Urocanate | cytosol | - | Tepidimicrobiaceae_MAG_06__testmultiplegenomes.RAST.CDS.1632 | -
Urocanase | H2O + Urocanate => 4-Imidazolone-5-propanoate | cytosol | 4.2.1.49 | Tepidimicrobiaceae_MAG_06__testmultiplegenomes.RAST.CDS.1633 | -
Imidazolonepropionase | 4-Imidazolone-5-propanoate + H2O => N-Formimidoyl-L-glutamate + H+ | cytosol | 3.5.2, 3.5.2.7 | Tepidimicrobiaceae_MAG_06__testmultiplegenomes.RAST.CDS.28 or Tepidimicrobiaceae_MAG_06__testmultiplegenomes.RAST.CDS.1115 | -

Genes: Tepidimicrobiaceae_MAG_06__testmultiplegenomes.RAST.CDS.1632, Tepidimicrobiaceae_MAG_06__testmultiplegenomes.RAST.CDS.28, Tepidimicrobiaceae_MAG_06__testmultiplegenomes.RAST.CDS.1115, Tepidimicrobiaceae_MAG_06__testmultiplegenomes.RAST.CDS.1633

Subsystem: Histidine metabolism